699037.5 (emmamglass/PATHGENN): Pantothenate and CoA biosynthesis
Organism: Clostridioides difficile M68
14 reactions and 13 genes.
The model file names no subsystems; reactions are grouped by the subsystem or pathway that their identifiers have in BiGG, VMH, KEGG or MetaCyc, so a group may be only a fragment of its pathway.
Identifiers like cdc:CD196_1437 are KEGG genes, often of other species, which seem to stand in for this genome's matching genes.

reaction | equation | compartment | EC | gene rule | PMID
rxn33164_c: Acetolactate Synthase | 2 Pyruvate + H+ -> ALCTT + CO2 | cytosol | 2.2.1.6 | cdc:CD196_1437 | -
rxn33637_c: 2,3-Dihydroxy-3-Methylbutanoate:Nadp+ Oxidoreductase (Isomerizing) | NADPH + H+ + ALCTT <-> NADP + 2,3-Dihydroxy-isovalerate | cytosol | 1.1.1.86 | cdc:CD196_1436 | -
rxn32553_c: 2,3-Dihydroxy-3-methylbutanoate hydro-lyase | 2,3-Dihydroxy-isovalerate -> H2O + 3-Methyl-2-oxobutanoate | cytosol | 4.2.1.9 | cdc:CD196_1884 | -
rxn30578_c: 3-CH3-2-OXOBUTANOATE-OH-CH3-XFER-RXN | H2O + 3-Methyl-2-oxobutanoate + 5-10-Methylenetetrahydrofolate <-> 2-Dehydropantoate + Tetrahydrofolate | cytosol | 2.1.2.11 | cdc:CD196_1385 or cdf:CD630_15130 | -
rxn37906_c: (R)-Pantoate:NADP+ 2-oxidoreductase | NADP + Pantoate <-> NADPH + H+ + 2-Dehydropantoate | cytosol | 1.1.1.169 | cdf:CD630_01880 | -
rxn06023_c: CoA:apo-[acyl-carrier-protein] pantetheinephosphotransferase | apo-ACP + CoA <-> Adenosine 3-5-bisphosphate + ACP | cytosol | 2.7.8.-, 2.7.8.7 | cdc:CD196_3256 | -
rxn02128_c: ATP:pantothenate 4'-phosphotransferase | Pantetheine + ATP <-> Phosphopantetheine + ADP + H+ | cytosol | 2.7.1.33, 2.7.1.34 | cdc:CD196_3346 | -
rxn32643_c: Pantetheine-Phosphate Adenylyltransferase | Phosphopantetheine + ATP -> PPi + Dephospho-CoA | cytosol | 2.7.7.3 | cdf:CD630_25580 | -
rxn33067_c: Dephospho-Coa Kinase | Dephospho-CoA + ATP -> ADP + CoA + H+ | cytosol | 2.7.1.24 | svi:Svir_25920 or cdc:CD196_0987 | -
rxn03047_c: ATP:pantothenate 4'-phosphotransferase | N-Pantothenoylcysteine + ATP <-> ADP + H+ + (R)-4'-Phosphopantothenoyl-L-cysteine | cytosol | 2.7.1.33 | cdc:CD196_3346 | -
rxn02341_c: N-[(R)-4'-Phosphopantothenoyl]-L-cysteine carboxy-lyase | (R)-4'-Phosphopantothenoyl-L-cysteine + H+ -> CO2 + Phosphopantetheine | cytosol | 4.1.1.36 | gac:GACE_1883 or cdf:CD630_25870 | -
R03018_c: ATP:pantothenate 4-phosphotransferase | H2O [cytosol] + ATP [cytosol] + PAN [extracellular] -> ADP [cytosol] + Phosphate [cytosol] + H+ [cytosol] + PAN [cytosol] | several | - | - | -
rxn12510_c: ATP:pantothenate 4'-phosphotransferase | ATP + PAN <-> ADP + H+ + 4-phosphopantothenate | cytosol | 2.7.1.33 | cdc:CD196_3346 | -
rxn09177_c: (R)-4'-Phosphopantothenate:L-Cysteine Ligase | 4-phosphopantothenate + CTP + L-Cysteine -> PPi + CMP + 2 H+ + (R)-4'-Phosphopantothenoyl-L-cysteine | cytosol | 6.3.2.5 | gac:GACE_1883 or cdf:CD630_25870 | -